818.0 (lanl/friendlyNets): Transport
Organism: Bacteroides thetaiotaomicron
79 reactions and 82 genes.
The model file names no subsystems; reactions are grouped by the subsystem or pathway that their identifiers have in BiGG, VMH, KEGG or MetaCyc, so a group may be only a fragment of its pathway.

reaction | equation | compartment | EC | gene rule | PMID
ADNt2r | H+ [extracellular space] + Adenosine [extracellular space] <-> Adenosine [cytosol] + H+ [cytosol] | several | - | FE838_RS11170 [WP_008760003.1] | -
Transport of dicarboxylates, extracellular | Fumarate [extracellular space] + H+ [extracellular space] <-> Fumarate [cytosol] + H+ [cytosol] | several | 2.A.56.-.- | WP_048696908.1 | -
hydrogenase (ubiquinone-8: 2 protons) (periplasm) | H2 [cytosol] + Ubiquinone-8 [cytosol] + 2 H+ [cytosol] -> Ubiquinol-8 [cytosol] + 2 H+ [extracellular space] | several | 1.18.99.1 | FE838_RS19565 [WP_008763430.1] | -
Transport of succinate, extracellular | Succinate [extracellular space] + H+ [extracellular space] <-> Succinate [cytosol] + H+ [cytosol] | several | 2.A.56.-.- | WP_048696908.1 | -
Lead (Pb+2) ABC transporter | Pb [cytosol] + H2O [cytosol] + ATP [cytosol] -> Pb [extracellular space] + ADP [cytosol] + Phosphate [cytosol] + H+ [cytosol] | several | - | WP_048696239.1 | -
deoxyuridine transport in via proton symport (periplasm) | Deoxyuridine [extracellular space] + H+ [extracellular space] <-> Deoxyuridine [cytosol] + H+ [cytosol] | several | - | FE838_RS11170 [WP_008760003.1] | -
phosphate ABC transporter permease protein | PPi [cytosol] + H+ [cytosol] -> PPi [extracellular space] + H+ [extracellular space] | several | - | FE838_RS23650 [WP_008766433.1] or WP_022470950.1 | -
Na+/Proline-L symporter | L-Proline [extracellular space] + Na+ [extracellular space] <-> L-Proline [cytosol] + Na+ [cytosol] | several | - | FE838_RS14360 [WP_008760499.1] | -
Cadmium-translocating P-type ATPase | Cd2+ [cytosol] + H2O [cytosol] + ATP [cytosol] -> Cd2+ [extracellular space] + ADP [cytosol] + Phosphate [cytosol] + H+ [cytosol] | several | 3.6.3.3, 3.6.3.46, 3.A.3.-.- | WP_048696239.1 | -
cadminum transport out via antiport | H+ [extracellular space] + K+ [extracellular space] + Cd2+ [cytosol] <-> H+ [cytosol] + K+ [cytosol] + Cd2+ [extracellular space] | several | - | WP_048698680.1 | -
Cob(1)alamin transport via ABC system (periplasm) | Cbl [extracellular space] + H2O [cytosol] + ATP [cytosol] -> Cbl [cytosol] + ADP [cytosol] + Phosphate [cytosol] + H+ [cytosol] | several | 3.6.3.33 | WP_048693888.1 or WP_055229038.1 or FE838_RS24070 [WP_008766586.1] or FE838_RS24065 [WP_008759785.1] | -
INSt2r | Inosine [extracellular space] + H+ [extracellular space] <-> H+ [cytosol] + Inosine [cytosol] | several | - | FE838_RS11170 [WP_008760003.1] | -
H2Ot5 | H2O [cytosol] -> H2O [extracellular space] | several | - | WP_048692455.1 | -
Transport of cytidine, extracellular | Cytidine [extracellular space] + H+ [extracellular space] <-> H+ [cytosol] + Cytidine [cytosol] | several | - | FE838_RS11170 [WP_008760003.1] | -
Transport of thymidine, extracellular | Thymidine [extracellular space] + H+ [extracellular space] <-> Thymidine [cytosol] + H+ [cytosol] | several | - | FE838_RS11170 [WP_008760003.1] | -
chromate transport out via proton antiport | chromate [cytosol] + H+ [extracellular space] <-> chromate [extracellular space] + H+ [cytosol] | several | 2.A.51.-.- | FE838_RS03465 [WP_008761975.1] or WP_048693377.1 or FE838_RS22250 [WP_008763311.1] or FE838_RS22245 [WP_008763312.1] | -
Ammonia transport via diffusion | NH3 [extracellular space] <-> NH3 [cytosol] | several | - | WP_048692534.1 | -
potassium irreversible transport via proton symporter | K+ [extracellular space] + H+ [extracellular space] <-> K+ [cytosol] + H+ [cytosol] | several | 2.A.37.-.- | FE838_RS09990 [WP_011109098.1] or WP_055229021.1 or trkA [WP_008764324.1] | -
phosphate-transporting ATPase | Phosphate [extracellular space] + H2O [cytosol] + ATP [cytosol] -> ADP [cytosol] + 2 Phosphate [cytosol] + H+ [cytosol] | several | 3.6.3.27, 3.A.1.7.-, 7.3.2.1 | WP_061473072.1 or WP_061473073.1 or WP_008762448.1 or WP_061473071.1 or WP_008763620.1 or WP_008764771.1 or WP_048696286.1 or WP_055219775.1 or FE838_RS09765 [WP_008760937.1] or FE838_RS11150 [WP_032840608.1] or FE838_RS09760 [WP_008764293.1] | -
cytochrome oxidase bo3 (ubiquinol-8: 2.5 protons) | 0.5 O2 [cytosol] + 2.5 H+ [cytosol] + Ubiquinol-8 [cytosol] -> H2O [cytosol] + 2.5 H+ [extracellular space] + Ubiquinone-8 [cytosol] | several | - | FE838_RS04815 [WP_008761733.1] or (WP_008763431.1 and FE838_RS19565 [WP_008763430.1]) | -
Transport of deoxyadenosine, extracellular | Deoxyadenosine [extracellular space] + H+ [extracellular space] <-> Deoxyadenosine [cytosol] + H+ [cytosol] | several | - | FE838_RS11170 [WP_008760003.1] | -
Uridine permease | Uridine [extracellular space] + H+ [extracellular space] <-> H+ [cytosol] + Uridine [cytosol] | several | - | FE838_RS11170 [WP_008760003.1] | -
Transport of deoxycytidine, extracellular | Deoxycytidine [extracellular space] + H+ [extracellular space] <-> H+ [cytosol] + Deoxycytidine [cytosol] | several | - | FE838_RS11170 [WP_008760003.1] | -
Galactitol transport via PEP:Pyr PTS | Dulcose [extracellular space] + Phosphoenolpyruvate [cytosol] <-> Galactitol 1-phosphate [cytosol] + Pyruvate [cytosol] | several | - | FE838_RS10040 [WP_011109102.1] | -
spermidine transport via ABC system | Spermidine [extracellular space] + H2O [cytosol] + ATP [cytosol] -> Spermidine [cytosol] + ADP [cytosol] + Phosphate [cytosol] + H+ [cytosol] | several | 3.6.3.31 | potA [WP_008762997.1] or FE838_RS19960 [WP_008762998.1] or WP_055218498.1 or WP_264435006.1 | -
D-xylose transport in via proton symport | Xylose [extracellular space] + H+ [extracellular space] <-> H+ [cytosol] + Xylose [cytosol] | several | - | WP_055217964.1 | -
Butyro-betaine ABC transport | Butyro-betaine [extracellular space] + H2O [cytosol] + ATP [cytosol] -> Butyro-betaine [cytosol] + ADP [cytosol] + Phosphate [cytosol] + H+ [cytosol] | several | - | FE838_RS22320 [WP_008763296.1] and FE838_RS22315 [WP_008763297.1] and FE838_RS22325 [WP_008767787.1] | -
deoxyguanosine transport in via proton symport (periplasm) | Deoxyguanosine [extracellular space] + H+ [extracellular space] <-> H+ [cytosol] + Deoxyguanosine [cytosol] | several | - | FE838_RS11170 [WP_008760003.1] | -
putrescine transport via ABC system | Putrescine [extracellular space] + H2O [cytosol] + ATP [cytosol] -> Putrescine [cytosol] + ADP [cytosol] + Phosphate [cytosol] + H+ [cytosol] | several | 3.6.3.31 | potA [WP_008762997.1] or FE838_RS19960 [WP_008762998.1] or WP_055218498.1 or WP_264435006.1 | -
D-glucuronate transport via proton symport, reversible | Glucuronate [extracellular space] + H+ [extracellular space] <-> Glucuronate [cytosol] + H+ [cytosol] | several | 2.A.1.14.- | FE838_RS10030 [WP_008764329.1] | -
Xanthine ion-coupled transport | XAN [extracellular space] + H+ [extracellular space] <-> H+ [cytosol] + XAN [cytosol] | several | 2.A.40.-.- | WP_048699258.1 | -
NADH dehydrogenase (ubiquinone-8 & 3.5 protons) | NADH [cytosol] + 4.5 H+ [cytosol] + Ubiquinone-8 [cytosol] <-> NAD [cytosol] + 3.5 H+ [extracellular space] + Ubiquinol-8 [cytosol] | several | 1.6.5.3 | WP_048695113.1 and FE838_RS09800 [WP_008764298.1] and FE838_RS09840 [WP_008760952.1] and WP_008764302.1 and WP_048695113.1 and WP_008760951.1 and FE838_RS09815 [WP_008764300.1] and nuoK [WP_007764713.1] and WP_008764297.1 and FE838_RS09820 [WP_011109090.1] and WP_048695072.1 | -
deoxyinosine transport in via proton symport (periplasm) | Deoxyinosine [extracellular space] + H+ [extracellular space] <-> Deoxyinosine [cytosol] + H+ [cytosol] | several | - | FE838_RS11170 [WP_008760003.1] | -
D-galacturonate transport via proton symport, reversible | D-Galacturonate [extracellular space] + H+ [extracellular space] <-> H+ [cytosol] + D-Galacturonate [cytosol] | several | 2.A.1.14.- | FE838_RS10030 [WP_008764329.1] | -
K(+)-importing ATPase | H2O [cytosol] + ATP [cytosol] + K+ [extracellular space] -> ADP [cytosol] + Phosphate [cytosol] + H+ [cytosol] + K+ [cytosol] | several | 3.6.3.10, 3.6.3.12, 7.2.2.d | kdpA [WP_011108291.1] or WP_016268818.1 or kdpB [WP_008763738.1] | -
L-lactate reversible transport via proton symport | L-Lactate [extracellular space] + H+ [extracellular space] <-> L-Lactate [cytosol] + H+ [cytosol] | several | - | FE838_RS20810 [WP_011107792.1] | -
Glycine betaine transport via ABC system | BET [extracellular space] + H2O [cytosol] + ATP [cytosol] -> BET [cytosol] + ADP [cytosol] + Phosphate [cytosol] + H+ [cytosol] | several | 3.A.1.12.- | (FE838_RS22320 [WP_008763296.1] and FE838_RS22315 [WP_008763297.1] and FE838_RS22325 [WP_008767787.1]) or FE838_RS22325 [WP_008767787.1] | -
Inorganic phosphate transporter | Phosphate [cytosol] + H+ [cytosol] -> Phosphate [extracellular space] + H+ [extracellular space] | several | 2.A.20.-.- | FE838_RS23650 [WP_008766433.1] or WP_022470950.1 | -
Proton sodium antiport | H+ [cytosol] + Na+ [extracellular space] <-> H+ [extracellular space] + Na+ [cytosol] | several | - | WP_055229544.1 or FE838_RS16895 [WP_008761361.1] or WP_008766720.1 or FE838_RS07675 [WP_008762583.1] or WP_055229544.1 or FE838_RS16895 [WP_008761361.1] or WP_008766720.1 or FE838_RS07675 [WP_008762583.1] or nhaA [WP_011107366.1] | -
manganese transport in via proton symport | Mn2+ [extracellular space] + H+ [extracellular space] -> Mn2+ [cytosol] + H+ [cytosol] | several | 2.A.55.-.- | FE838_RS16575 [WP_032840969.1] | -
cobalt (Co+2) transport via diffusion (extracellular to periplasm) | Co2+ [cytosol] <-> Co2+ [extracellular space] | several | - | FE838_RS06600 [WP_008763680.1] or corA [WP_008760394.1] | -
Guanosine ion-coupled transport | Guanosine [extracellular space] + H+ [extracellular space] <-> H+ [cytosol] + Guanosine [cytosol] | several | - | FE838_RS11170 [WP_008760003.1] | -
arsenobetaine transport in via ABC system | ARSENOBETAINE [extracellular space] + H2O [cytosol] + ATP [cytosol] -> ARSENOBETAINE [cytosol] + ADP [cytosol] + Phosphate [cytosol] + H+ [cytosol] | several | - | FE838_RS22320 [WP_008763296.1] and FE838_RS22315 [WP_008763297.1] and FE838_RS22325 [WP_008767787.1] | -
Mercury (Hg+2) ABC transporter (periplasm) | Hg2+ [cytosol] + H2O [cytosol] + ATP [cytosol] -> Hg2+ [extracellular space] + ADP [cytosol] + Phosphate [cytosol] + H+ [cytosol] | several | - | WP_048696239.1 | -
D-malate transport in via proton symport | D-Malate [extracellular space] + H+ [extracellular space] <-> D-Malate [cytosol] + H+ [cytosol] | several | - | WP_048696908.1 | -
phosphate transport in/out via three Na+ symporter | Phosphate [extracellular space] + 3 Na+ [extracellular space] <-> Phosphate [cytosol] + 3 Na+ [cytosol] | several | 2.A.58.-.- | FE838_RS02130 [WP_008765170.1] | -
cytochrome oxidase bd (menaquinol-8: 2 protons) (periplasm) | 0.5 O2 [cytosol] + 2 H+ [cytosol] + Menaquinol 8 [cytosol] -> H2O [cytosol] + 2 H+ [extracellular space] + Menaquinone 8 [cytosol] | several | - | FE838_RS19565 [WP_008763430.1] or FE838_RS04815 [WP_008761733.1] or WP_008763431.1 | -
Crotono-betaine ABC transport | crotonobetaine [extracellular space] + H2O [cytosol] + ATP [cytosol] -> crotonobetaine [cytosol] + ADP [cytosol] + Phosphate [cytosol] + H+ [cytosol] | several | - | FE838_RS22320 [WP_008763296.1] and FE838_RS22315 [WP_008763297.1] and FE838_RS22325 [WP_008767787.1] | -
L-fucose transport via proton symport | L-Fucose [extracellular space] + H+ [extracellular space] <-> H+ [cytosol] + L-Fucose [cytosol] | several | - | WP_048696297.1 or WP_008763019.1 | -
sulfate transport in via proton symport | Sulfate [extracellular space] + H+ [extracellular space] <-> Sulfate [cytosol] + H+ [cytosol] | several | 2.A.53.-.- | WP_008762793.1 | -
Vitamin ABC transport | Vitamin B12 [extracellular space] + H2O [cytosol] + ATP [cytosol] -> Vitamin B12 [cytosol] + ADP [cytosol] + Phosphate [cytosol] + H+ [cytosol] | several | - | WP_048693888.1 or FE838_RS24065 [WP_008759785.1] or FE838_RS24070 [WP_008766586.1] | -
Uracil permease | Uracil [extracellular space] + H+ [extracellular space] <-> H+ [cytosol] + Uracil [cytosol] | several | 2.A.40.-.- | FE838_RS16900 [WP_008765567.1] or FE838_RS16900 [WP_008765567.1] | -
L-rhamnose transport via proton symport | L-Rhamnose [extracellular space] + H+ [extracellular space] <-> H+ [cytosol] + L-Rhamnose [cytosol] | several | - | WP_048699179.1 or rhaT [WP_008762702.1] | -
L-lysine transport out via proton antiport reversible | L-Lysine [cytosol] + H+ [extracellular space] <-> L-Lysine [extracellular space] + H+ [cytosol] | several | - | FE838_RS22230 [WP_008767802.1] | -
adenine transport in via proton symport | Adenine [extracellular space] + H+ [extracellular space] <-> H+ [cytosol] + Adenine [cytosol] | several | - | FE838_RS11170 [WP_008760003.1] | -
Adenosylcobalamin transport via ABC system (periplasm) | Calomide [extracellular space] + H2O [cytosol] + ATP [cytosol] -> ADP [cytosol] + Phosphate [cytosol] + H+ [cytosol] + Calomide [cytosol] | several | 3.6.3.33 | FE838_RS24070 [WP_008766586.1] or WP_048693888.1 or FE838_RS24065 [WP_008759785.1] | -
TRANS-RXN-213.ce | Oxalate [extracellular space] + Formate [cytosol] <-> Formate [extracellular space] + Oxalate [cytosol] | several | - | FE838_RS11405 [WP_011109228.1] | -
ATP phosphohydrolase (ferric-ion-transporting) | fe3 [extracellular space] + H2O [cytosol] + ATP [cytosol] -> fe3 [cytosol] + ADP [cytosol] + Phosphate [cytosol] + H+ [cytosol] | several | 3.6.3.30, 7.2.2.e | - | -
O2 transport via diffusion | O2 [extracellular space] <-> O2 [cytosol] | several | - | - | -
Methanol diffusion | Methanol [extracellular space] <-> Methanol [cytosol] | several | - | - | -
CO2 transporter via diffusion | CO2 [extracellular space] <-> CO2 [cytosol] | several | - | - | -
calcium transport in/out via proton antiporter | Ca2+ [extracellular space] + H+ [cytosol] -> Ca2+ [cytosol] + H+ [extracellular space] | several | 2.A.19.-.- | - | -
Heme transport via ABC system | H2O [cytosol] + ATP [cytosol] + Heme [extracellular space] -> ADP [cytosol] + Phosphate [cytosol] + Heme [cytosol] + H+ [cytosol] | several | - | - | -
Thiamine transporter | H+ [extracellular space] + Thiamin [extracellular space] -> H+ [cytosol] + Thiamin [cytosol] | several | - | - | -
Biotin ABC transporter | H2O [cytosol] + ATP [cytosol] + BIOT [extracellular space] -> ADP [cytosol] + Phosphate [cytosol] + H+ [cytosol] + BIOT [cytosol] | several | - | - | -
1,2 diacylglycerol transport via flipping (periplasm to cytoplasm, n-C18:0) | 1,2-Diacyl-sn-glycerol dioctadecanoyl [extracellular space] -> 1,2-Diacyl-sn-glycerol dioctadecanoyl [cytosol] | several | - | - | -
Reduced glutathione via ABC system (periplasm) | H2O [cytosol] + ATP [cytosol] + GSH [extracellular space] -> ADP [cytosol] + Phosphate [cytosol] + GSH [cytosol] + H+ [cytosol] | several | 7.4.2.i | - | -
TRANS-RXNBWI-115525 | H+ [cytosol] + fe3 [extracellular space] -> H+ [extracellular space] + fe3 [cytosol] | several | - | - | -
Copper transport via ABC system | Cu2+ [extracellular space] + H2O [cytosol] + ATP [cytosol] -> Cu2+ [cytosol] + ADP [cytosol] + Phosphate [cytosol] + H+ [cytosol] | several | - | WP_048696239.1 | -
Copper-transporting ATPase | H2O [cytosol] + ATP [cytosol] + Cu2+ [cytosol] -> ADP [cytosol] + Phosphate [cytosol] + Cu2+ [extracellular space] + H+ [cytosol] | several | 3.6.3.-, 3.6.3.4, 3.A.3.-.- | WP_048696239.1 | -
zinc transport via ABC system | Zn2+ [extracellular space] + H2O [cytosol] + ATP [cytosol] -> Zn2+ [cytosol] + ADP [cytosol] + Phosphate [cytosol] + H+ [cytosol] | several | 3.A.1.15.-, 7.2.2.s | FE838_RS00505 [WP_008759703.1] or WP_048698147.1 or WP_048698145.1 | -
ZN2t4 | Zn2+ [cytosol] + H+ [extracellular space] + K+ [extracellular space] <-> Zn2+ [extracellular space] + H+ [cytosol] + K+ [cytosol] | several | - | WP_048698680.1 | -
iron (II) transport via diffusion (extracellular to periplasm) | Fe2+ [cytosol] <-> Fe2+ [extracellular space] | several | - | feoB [WP_008767925.1] | -
Transport of Fe2+ | H+ [extracellular space] + Fe2+ [extracellular space] -> H+ [cytosol] + Fe2+ [cytosol] | several | - | - | -
chloride (Cl-1) transport via diffusion (extracellular to periplasm) | Cl- [cytosol] <-> Cl- [extracellular space] | several | - | FE838_RS09210 [WP_008760864.1] or FE838_RS09210 [WP_008760864.1] | -
Chloride/proton antiport | H+ [cytosol] + 2 Cl- [extracellular space] <-> H+ [extracellular space] + 2 Cl- [cytosol] | several | - | WP_055229012.1 | -
magnesium transport in/out via permease (no H+) | Mg [cytosol] <-> Mg [extracellular space] | several | 1.A.35.-.- | FE838_RS06600 [WP_008763680.1] or corA [WP_008760394.1] | -
Mg2+-importing ATPase | H2O [cytosol] + ATP [cytosol] + Mg [extracellular space] -> ADP [cytosol] + Phosphate [cytosol] + H+ [cytosol] + Mg [cytosol] | several | 3.6.3.2, 7.2.2.m | - | -
magnesium (Mg+2) transport in/out via proton antiport (periplasm) | 2 H+ [cytosol] + Mg [extracellular space] -> 2 H+ [extracellular space] + Mg [cytosol] | several | - | - | -

Genes: FE838_RS11170, WP_048696908.1, FE838_RS19565, WP_048696239.1, FE838_RS23650, WP_022470950.1, FE838_RS14360, WP_048693888.1, WP_055229038.1, FE838_RS24070, FE838_RS24065, WP_048692455.1, FE838_RS03465, WP_048693377.1, FE838_RS22250, FE838_RS22245, WP_048692534.1, FE838_RS09990, WP_055229021.1, trkA, WP_061473072.1, WP_061473073.1, WP_008762448.1, WP_061473071.1, WP_008763620.1, WP_008764771.1, WP_048696286.1, WP_055219775.1, FE838_RS09765, FE838_RS11150, FE838_RS09760, FE838_RS04815, WP_008763431.1, FE838_RS00505, WP_048698147.1, WP_048698145.1, FE838_RS10040, potA, FE838_RS19960, WP_055218498.1, WP_264435006.1, WP_055217964.1, FE838_RS22320, FE838_RS22315, FE838_RS22325, FE838_RS10030, WP_048699258.1, WP_048695113.1, FE838_RS09800, FE838_RS09840, WP_008764302.1, WP_008760951.1, FE838_RS09815, nuoK, WP_008764297.1, FE838_RS09820, WP_048695072.1, kdpA, WP_016268818.1, kdpB, feoB, FE838_RS20810, WP_048698680.1, WP_055229544.1, FE838_RS16895, WP_008766720.1, FE838_RS07675, nhaA, FE838_RS16575, FE838_RS06600, corA, FE838_RS09210, FE838_RS02130, WP_048696297.1, WP_008763019.1, WP_008762793.1, FE838_RS16900, WP_048699179.1, rhaT, FE838_RS22230, WP_055229012.1, FE838_RS11405